Sphingolipid metabolism - Sphingopyxis sp. PAMC25046
KEGG pathway sphx00600
Organism: Sphingopyxis sp. PAMC25046 (Prokaryotes > Bacteria > Alphaproteobacteria > Sphingopyxis)
Derived from the reference map by orthology, which does not show that the pathway is active here.
Only part of this genome's gene assignments is listed here.
Class: Metabolism > Lipid metabolism

Reactions:
- Palmitoyl-CoA => 3-Dehydrosphinganine. Palmitoyl-CoA + L-Serine <=> 3-Dehydrosphinganine + CoA + CO2 (R01281, EC 2.3.1.50). Catalysed by serine palmitoyltransferase: E5675_16945.
- 3-Dehydrosphinganine => Oxidized ceramide. 3-Dehydrosphinganine + Acyl-CoA <=> Oxidized ceramide + CoA (R13552, EC 2.3.1.-). Catalysed by bacterial ceramide synthase: E5675_16985.
- Sulfatide => Galactosylceramide. Sulfatide + H2O <=> Galactosylceramide + Sulfate (R04856, EC 3.1.6.1). Catalysed by arylsulfatase: E5675_14220.
- Lactosylceramide => Glucosylceramide. Lactosylceramide + H2O <=> Glucosylceramide + D-Galactose (R03355, EC 3.2.1.23). Catalysed by beta-galactosidase: E5675_06915.
- Gangliotriaosylceramide-II3 sulfate => Lactosylceramide sulfate. Gangliotriaosylceramide-II3 sulfate + H2O <=> Lactosylceramide sulfate + N-Acetyl-D-galactosamine (R12963, EC 3.2.1.52). Catalysed by hexosaminidase: E5675_06820.
- Globoside => alpha-D-Galactosyl-(1->4)-beta-D-galactosyl-(1->4)-beta-D-glucosyl-(1<->1)-ceramide. alpha-D-Galactosyl-(1->4)-beta-D-galactosyl-(1->4)-beta-D-glucosyl-(1<->1)-ceramide + N-Acetyl-D-galactosamine <=> Globoside + H2O (R04184, EC 3.2.1.52). Catalysed by hexosaminidase: E5675_06820.
- N-Acetyl-D-galactosaminyl-(N-acetylneuraminyl)-D-galactosyl-D-glucosylceramide => GM3. N-Acetyl-D-galactosaminyl-(N-acetylneuraminyl)-D-galactosyl-D-glucosylceramide + H2O <=> GM3 + N-Acetyl-D-galactosamine (R04586, EC 3.2.1.52). Catalysed by hexosaminidase: E5675_06820.
- GA2 => Lactosylceramide. GA2 + H2O <=> Lactosylceramide + N-Acetyl-D-galactosamine (R03492, EC 3.2.1.52). Catalysed by hexosaminidase: E5675_06820.
